Microbial metabolism in diverse environments - Candidatus Erwinia haradaeae
KEGG pathway ehd01120
Organism: Candidatus Erwinia haradaeae (Prokaryotes > Bacteria > Enterobacteria > Erwinia)
The steps and any description are KEGG's general ones. This genome's genes are matched to them by orthology.
Class: Pathway map

## Assimilatory sulfate reduction, sulfate => H2S (module M00176, complete in this genome)
Step 1: Sulfate <=> Adenylyl sulfate. ATP + Sulfate <=> Diphosphate + Adenylyl sulfate (R00529, EC 2.7.7.4). Catalysed by sulfate adenylyltransferase subunit 1: cysN (ERCIPSTX3056_607); sulfate adenylyltransferase subunit 2: cysD (ERCIPSTX3056_606).
Step 2: Adenylyl sulfate <=> 3'-Phosphoadenylyl sulfate. ATP + Adenylyl sulfate <=> ADP + 3'-Phosphoadenylyl sulfate (R00509, EC 2.7.1.25). Catalysed by adenylylsulfate kinase: cysC (ERCIPSTX3056_608).
Step 3: 3'-Phosphoadenylyl sulfate <=> Sulfite. Thioredoxin + 3'-Phosphoadenylyl sulfate <=> Thioredoxin disulfide + Sulfite + Adenosine 3',5'-bisphosphate (R02021, EC 1.8.4.8). Catalysed by phosphoadenosine phosphosulfate reductase: cysH (ERCIPSTX3056_604).
Step 4: Sulfite <=> Hydrogen sulfide. Hydrogen sulfide + 3 NADP+ + 3 H2O <=> Sulfite + 3 NADPH + 3 H+ (R00858, EC 1.8.1.2). Catalysed by sulfite reductase (NADPH) flavoprotein alpha-component: cysJ (ERCIPSTX3056_602); sulfite reductase (NADPH) hemoprotein beta-component: cysI (ERCIPSTX3056_603).

## Phosphate acetyltransferase-acetate kinase pathway, acetyl-CoA => acetate (module M00579, complete in this genome)
Step 1: Acetyl-CoA <=> Acetyl phosphate. Acetyl-CoA + Orthophosphate <=> CoA + Acetyl phosphate (R00230, EC 2.3.1.8). Catalysed by phosphate acetyltransferase: pta (ERCIPSTX3056_109).
Step 2: Acetyl phosphate <=> Acetate. ATP + Acetate <=> ADP + Acetyl phosphate (R00315, EC 2.7.2.1). Catalysed by acetate kinase: ackA (ERCIPSTX3056_110).

## Reductive pentose phosphate cycle (Calvin cycle) (module M00165, partly present)
Step 1: CO2 + D-Ribulose 1,5-bisphosphate <=> 3-Phospho-D-glycerate. Reaction R00024. No gene is listed for this step.
Step 2: 3-Phospho-D-glycerate <=> 3-Phospho-D-glyceroyl phosphate. ATP + 3-Phospho-D-glycerate <=> ADP + 3-Phospho-D-glyceroyl phosphate (R01512, EC 2.7.2.3). Catalysed by phosphoglycerate kinase: pgk (ERCIPSTX3056_315).
Step 3: 3-Phospho-D-glyceroyl phosphate <=> D-Glyceraldehyde 3-phosphate. D-Glyceraldehyde 3-phosphate + Orthophosphate + NAD+ <=> 3-Phospho-D-glyceroyl phosphate + NADH + H+ (R01061, EC 1.2.1.12). Catalysed by glyceraldehyde 3-phosphate dehydrogenase (phosphorylating): gapA (ERCIPSTX3056_132).
Step 4: D-Glyceraldehyde 3-phosphate <=> Glycerone phosphate (R01015, EC 5.3.1.1). Catalysed by triosephosphate isomerase (TIM): tpiA (ERCIPSTX3056_397).
Step 5: D-Glyceraldehyde 3-phosphate + Glycerone phosphate <=> D-Fructose 1,6-bisphosphate. D-Fructose 1,6-bisphosphate <=> Glycerone phosphate + D-Glyceraldehyde 3-phosphate (R01068, EC 4.1.2.13). Catalysed by fructose-bisphosphate aldolase, class II: fbaA (ERCIPSTX3056_314).
Step 6: D-Fructose 1,6-bisphosphate <=> D-Fructose 6-phosphate. Reaction R00762. No gene is listed for this step.
Step 7: D-Fructose 6-phosphate + D-Glyceraldehyde 3-phosphate <=> D-Erythrose 4-phosphate + D-Xylulose 5-phosphate (R01067, EC 2.2.1.1). Catalysed by transketolase: tktA (ERCIPSTX3056_316).
Step 8: D-Erythrose 4-phosphate + Glycerone phosphate <=> Sedoheptulose 1,7-bisphosphate. Sedoheptulose 1,7-bisphosphate <=> Glycerone phosphate + D-Erythrose 4-phosphate (R01829, EC 4.1.2.13). Catalysed by fructose-bisphosphate aldolase, class II: fbaA.
Step 9: From the product of step 7: D-Erythrose 4-phosphate + D-Fructose 6-phosphate <=> Sedoheptulose 7-phosphate + D-Glyceraldehyde 3-phosphate. Reaction R08575. No gene is listed for this step.
Step 10: From the product of step 8: Sedoheptulose 1,7-bisphosphate <=> Sedoheptulose 7-phosphate. Reaction R01845. No gene is listed for this step.
Step 11: Sedoheptulose 7-phosphate + D-Glyceraldehyde 3-phosphate <=> D-Ribose 5-phosphate + D-Xylulose 5-phosphate (R01641, EC 2.2.1.1). Catalysed by transketolase: tktA.
Step 12: D-Ribose 5-phosphate <=> D-Ribulose 5-phosphate (R01056, EC 5.3.1.6). Catalysed by ribose 5-phosphate isomerase A: rpiA (ERCIPSTX3056_013).
Step 13: From the product of step 11: D-Xylulose 5-phosphate <=> D-Ribulose 5-phosphate. D-Ribulose 5-phosphate <=> D-Xylulose 5-phosphate (R01529, EC 5.1.3.1). Catalysed by ribulose-phosphate 3-epimerase: rpe (ERCIPSTX3056_618).
Step 14: D-Ribulose 5-phosphate <=> D-Ribulose 1,5-bisphosphate. Reaction R01523. No gene is listed for this step.

## Pentose phosphate pathway (Pentose phosphate cycle) (module M00004, partly present)
Step 1: beta-D-Glucose 6-phosphate <=> D-Glucono-1,5-lactone 6-phosphate. Reaction R02736 or R10907. No gene is listed for this step.
Step 2: D-Glucono-1,5-lactone 6-phosphate <=> 6-Phospho-D-gluconate. Reaction R02035. No gene is listed for this step.
Step 3: 6-Phospho-D-gluconate <=> D-Ribulose 5-phosphate. 6-Phospho-D-gluconate + NADP+ <=> D-Ribulose 5-phosphate + CO2 + NADPH + H+ (R01528, EC 1.1.1.44). Catalysed by 6-phosphogluconate dehydrogenase: gnd (ERCIPSTX3056_147). Alternatively: 6-Phospho-D-gluconate + NAD+ <=> D-Ribulose 5-phosphate + CO2 + NADH + H+ (R10221, EC 1.1.1.343). Catalysed by 6-phosphogluconate dehydrogenase: gnd.
Step 4: D-Ribulose 5-phosphate <=> D-Xylulose 5-phosphate. Reaction R01529 (rpe), as in step 13 of module M00165.
Step 5: From the product of step 3: D-Ribulose 5-phosphate <=> D-Ribose 5-phosphate. Reaction R01056 (rpiA), as in step 12 of module M00165.
Step 6: D-Ribose 5-phosphate + D-Xylulose 5-phosphate <=> Sedoheptulose 7-phosphate + D-Glyceraldehyde 3-phosphate. Reaction R01641 (tktA), as in step 11 of module M00165.
Step 7: Sedoheptulose 7-phosphate + D-Glyceraldehyde 3-phosphate <=> D-Erythrose 4-phosphate + D-Fructose 6-phosphate. Reaction R08575. No gene is listed for this step.
Step 8: D-Erythrose 4-phosphate + D-Xylulose 5-phosphate <=> D-Fructose 6-phosphate + D-Glyceraldehyde 3-phosphate. Reaction R01067 (tktA), as in step 7 of module M00165.
Step 9: D-Fructose 6-phosphate <=> alpha-D-Glucose 6-phosphate. alpha-D-Glucose 6-phosphate <=> D-Fructose 6-phosphate (R13199, EC 5.3.1.9). Catalysed by glucose-6-phosphate isomerase: pgi (ERCIPSTX3056_229).
Step 10: alpha-D-Glucose 6-phosphate <=> beta-D-Glucose 6-phosphate (R02739, EC 5.3.1.9). Catalysed by glucose-6-phosphate isomerase: pgi.

## Further reactions
* Acetyl-CoA <=> Malonyl-CoA. ATP + Acetyl-CoA + HCO3- <=> ADP + Orthophosphate + Malonyl-CoA (R00742, EC 6.4.1.2). Catalysed by acetyl-CoA carboxylase, biotin carboxylase subunit: accC (ERCIPSTX3056_343); acetyl-CoA carboxylase carboxyl transferase subunit alpha: accA (ERCIPSTX3056_199); acetyl-CoA carboxylase carboxyl transferase subunit beta: accD (ERCIPSTX3056_363); acetyl-CoA carboxylase biotin carboxyl carrier protein: accB (ERCIPSTX3056_342).
* Succinate <=> Fumarate. Quinone + Succinate <=> Hydroquinone + Fumarate (R02164, EC 1.3.5.1). Catalysed by succinate dehydrogenase flavoprotein subunit: sdhA (ERCIPSTX3056_654); succinate dehydrogenase iron-sulfur subunit: sdhB (ERCIPSTX3056_655); succinate dehydrogenase cytochrome b subunit: sdhC (ERCIPSTX3056_652); succinate dehydrogenase membrane anchor subunit: sdhD (ERCIPSTX3056_653).
* Fumarate <=> (S)-Malate. (S)-Malate <=> Fumarate + H2O (R01082, EC 4.2.1.2). Catalysed by fumarate hydratase, class II: fumC (ERCIPSTX3056_242).
* Oxaloacetate <=> (S)-Malate. (S)-Malate + NAD+ <=> Oxaloacetate + NADH + H+ (R00342, EC 1.1.1.37). Catalysed by malate dehydrogenase: mdh (ERCIPSTX3056_551).
* 2-Oxoglutarate <=> Isocitrate. Isocitrate + NADP+ <=> 2-Oxoglutarate + CO2 + NADPH + H+ (R00267, EC 1.1.1.42). Catalysed by isocitrate dehydrogenase: icd (ERCIPSTX3056_101).
* Isocitrate <=> cis-Aconitate. Isocitrate <=> cis-Aconitate + H2O (R01900, EC 4.2.1.3). Catalysed by aconitate hydratase 2 / 2-methylisocitrate dehydratase: acnB (ERCIPSTX3056_361).
* cis-Aconitate <=> Citrate. Citrate <=> cis-Aconitate + H2O (R01325, EC 4.2.1.3). Catalysed by aconitate hydratase 2 / 2-methylisocitrate dehydratase: acnB.
* Oxaloacetate + Acetyl-CoA <=> Citrate. Citrate + CoA <=> Acetyl-CoA + H2O + Oxaloacetate (R00351, EC 2.3.3.1). Catalysed by citrate synthase: gltA (ERCIPSTX3056_651).
* Isocitrate <=> Oxalosuccinate. Isocitrate + NADP+ <=> Oxalosuccinate + NADPH + H+ (R01899, EC 1.1.1.42). Catalysed by isocitrate dehydrogenase: icd.
* Oxalosuccinate <=> 2-Oxoglutarate. Oxalosuccinate <=> 2-Oxoglutarate + CO2 (R00268, EC 1.1.1.42). Catalysed by isocitrate dehydrogenase: icd.
* Glycine <=> L-Serine. 5,10-Methylenetetrahydrofolate + Glycine + H2O <=> Tetrahydrofolate + L-Serine (R00945, EC 2.1.2.1). Catalysed by glycine hydroxymethyltransferase: glyA (ERCIPSTX3056_528).
* 2-Phospho-D-glycerate <=> Phosphoenolpyruvate. 2-Phospho-D-glycerate <=> Phosphoenolpyruvate + H2O (R00658, EC 4.2.1.11). Catalysed by enolase 1/2/3: eno (ERCIPSTX3056_003).
* 10-Formyltetrahydrofolate <=> 5,10-Methenyltetrahydrofolate. 5,10-Methenyltetrahydrofolate + H2O <=> 10-Formyltetrahydrofolate + H+ (R01655, EC 3.5.4.9). Catalysed by methylenetetrahydrofolate dehydrogenase (NADP+) / methenyltetrahydrofolate cyclohydrolase: folD (ERCIPSTX3056_075).
* 5,10-Methenyltetrahydrofolate <=> 5,10-Methylenetetrahydrofolate. 5,10-Methylenetetrahydrofolate + NADP+ <=> 5,10-Methenyltetrahydrofolate + NADPH (R01220, EC 1.5.1.5). Catalysed by methylenetetrahydrofolate dehydrogenase (NADP+) / methenyltetrahydrofolate cyclohydrolase: folD.
* (2R)-3-Sulfolactate <=> 3-Sulfopyruvate. (2R)-3-Sulfolactate + NAD+ <=> 3-Sulfopyruvate + NADH + H+ (R07136, EC 1.1.1.37). Catalysed by malate dehydrogenase: mdh.
* L-Aspartate <=> 4-Phospho-L-aspartate. ATP + L-Aspartate <=> ADP + 4-Phospho-L-aspartate (R00480, EC 2.7.2.4). Catalysed by aspartate kinase: lysC (ERCIPSTX3056_053).
* 4-Phospho-L-aspartate <=> L-Aspartate 4-semialdehyde. L-Aspartate 4-semialdehyde + Orthophosphate + NADP+ <=> 4-Phospho-L-aspartate + NADPH + H+ (R02291, EC 1.2.1.11). Catalysed by aspartate-semialdehyde dehydrogenase: asd (ERCIPSTX3056_182).
* D-Fructose 6-phosphate <=> D-Fructose 1,6-bisphosphate. ATP + D-Fructose 6-phosphate <=> ADP + D-Fructose 1,6-bisphosphate (R00756, EC 2.7.1.11). Catalysed by 6-phosphofructokinase 1: pfkA (ERCIPSTX3056_044).
* (Z)-But-2-ene-1,2,3-tricarboxylate <=> (2S,3R)-3-Hydroxybutane-1,2,3-tricarboxylate. (2S,3R)-3-Hydroxybutane-1,2,3-tricarboxylate <=> (Z)-But-2-ene-1,2,3-tricarboxylate + H2O (R04425, EC 4.2.1.99). Catalysed by aconitate hydratase 2 / 2-methylisocitrate dehydratase: acnB.
* Pyruvate <=> Phosphoenolpyruvate. ATP + Pyruvate <=> ADP + Phosphoenolpyruvate (R00200, EC 2.7.1.40). Catalysed by pyruvate kinase: pykF (ERCIPSTX3056_616).
* Pyruvate <=> Acetyl-CoA. Pyruvate + CoA + NAD+ <=> Acetyl-CoA + CO2 + NADH + H+ (R00209, EC 1.2.1.104). Catalysed by pyruvate dehydrogenase E1 component: aceE (ERCIPSTX3056_308); dihydrolipoyl dehydrogenase: lpdA (ERCIPSTX3056_306); pyruvate dehydrogenase E2 component (dihydrolipoyllysine-residue acetyltransferase): aceF (ERCIPSTX3056_307).
* 2-Oxoglutarate <=> Succinyl-CoA. 2-Oxoglutarate + CoA + NAD+ <=> Succinyl-CoA + CO2 + NADH + H+ (R08549, EC 1.2.1.105). Catalysed by 2-oxoglutarate dehydrogenase E1 component: sucA (ERCIPSTX3056_656); dihydrolipoyl dehydrogenase: lpdA; 2-oxoglutarate dehydrogenase E2 component (dihydrolipoamide succinyltransferase): sucB (ERCIPSTX3056_657).
* L-Glutamate <=> L-Glutamyl-tRNA(Glu). tRNA(Glu) + L-Glutamate + ATP <=> L-Glutamyl-tRNA(Glu) + Diphosphate + AMP (R05578, EC 6.1.1.17). Catalysed by glutamyl-tRNA synthetase: gltX (ERCIPSTX3056_123).
* Porphobilinogen <=> Hydroxymethylbilane. 4 Porphobilinogen + H2O <=> Hydroxymethylbilane + 4 Ammonia (R00084, EC 2.5.1.61). Catalysed by hydroxymethylbilane synthase: hemC (ERCIPSTX3056_312).
* Hydroxymethylbilane <=> Uroporphyrinogen III. Hydroxymethylbilane <=> Uroporphyrinogen III + H2O (R03165, EC 4.2.1.75). Catalysed by uroporphyrinogen-III synthase: hemD (ERCIPSTX3056_311).
* Uroporphyrinogen III <=> Precorrin 2. 2 S-Adenosyl-L-methionine + Uroporphyrinogen III <=> 2 S-Adenosyl-L-homocysteine + Precorrin 2 (R03194, EC 2.1.1.107). Catalysed by uroporphyrin-III C-methyltransferase / precorrin-2 dehydrogenase / sirohydrochlorin ferrochelatase: cysG (ERCIPSTX3056_605).
* Precorrin 2 <=> Sirohydrochlorin. Precorrin 2 + NAD+ <=> Sirohydrochlorin + NADH + H+ (R03947, EC 1.3.1.76). Catalysed by uroporphyrin-III C-methyltransferase / precorrin-2 dehydrogenase / sirohydrochlorin ferrochelatase: cysG.
* D-Ribose 5-phosphate <=> 5-Phospho-alpha-D-ribose 1-diphosphate. ATP + D-Ribose 5-phosphate <=> AMP + 5-Phospho-alpha-D-ribose 1-diphosphate (R01049, EC 2.7.6.1). Catalysed by ribose-phosphate pyrophosphokinase: prs (ERCIPSTX3056_403).
* L-Serine <=> O-Acetyl-L-serine. L-Serine + Acetyl-CoA <=> O-Acetyl-L-serine + CoA (R00586, EC 2.3.1.30). Catalysed by serine O-acetyltransferase: cysE (ERCIPSTX3056_045).
* Hydrogen sulfide + O-Acetyl-L-serine <=> Acetate + L-Cysteine. O-Acetyl-L-serine + Hydrogen sulfide <=> L-Cysteine + Acetate (R00897, EC 2.5.1.47). Catalysed by cysteine synthase: cysK (ERCIPSTX3056_436).
* L-Serine <=> 5,10-Methylenetetrahydromethanopterin. L-Serine + 5,6,7,8-Tetrahydromethanopterin <=> 5,10-Methylenetetrahydromethanopterin + Glycine + H2O (R09099, EC 2.1.2.1). Catalysed by glycine hydroxymethyltransferase: glyA.
* 2-Phospho-D-glycerate <=> 3-Phospho-D-glycerate (R01518, EC 5.4.2.11). Catalysed by 2,3-bisphosphoglycerate-dependent phosphoglycerate mutase: gpmA (ERCIPSTX3056_672).
* alpha-D-Glucose 6-phosphate <=> beta-D-Fructose 6-phosphate (R02740, EC 5.3.1.9). Catalysed by glucose-6-phosphate isomerase: pgi.
* 4-Hydroxybenzoate <=> Phenol. 4-Hydroxybenzoate <=> Phenol + CO2 (R01238, EC 4.1.1.61). Catalysed by flavin prenyltransferase: ubiX (ERCIPSTX3056_236).
* D-Gluconic acid <=> 6-Phospho-D-gluconate. ATP + D-Gluconic acid <=> ADP + 6-Phospho-D-gluconate (R01737, EC 2.7.1.12). Catalysed by gluconokinase: gntK (ERCIPSTX3056_028).
* L-Aspartate 4-semialdehyde <=> (2S,4S)-4-Hydroxy-2,3,4,5-tetrahydrodipicolinate. L-Aspartate 4-semialdehyde + Pyruvate <=> (2S,4S)-4-Hydroxy-2,3,4,5-tetrahydrodipicolinate + H2O (R10147, EC 4.3.3.7). Catalysed by 4-hydroxy-tetrahydrodipicolinate synthase: dapA (ERCIPSTX3056_050).
* Ammonia <=> L-Glutamine. ATP + L-Glutamate + Ammonia <=> ADP + Orthophosphate + L-Glutamine (R00253, EC 6.3.1.2). Catalysed by glutamine synthetase: glnA (ERCIPSTX3056_461).
* 3'-Phosphoadenylyl sulfate <=> Adenylyl sulfate. 3'-Phosphoadenylyl sulfate + H2O <=> Adenylyl sulfate + Orthophosphate (R00508, EC 3.1.3.7). Catalysed by 3'(2'), 5'-bisphosphate nucleotidase: cysQ (ERCIPSTX3056_622).
* D-Glucose 1-phosphate <=> UDP-glucose. UTP + D-Glucose 1-phosphate <=> Diphosphate + UDP-glucose (R00289, EC 2.7.7.9). Catalysed by UTP--glucose-1-phosphate uridylyltransferase: galU (ERCIPSTX3056_172).
* UDP-glucose <=> UDP-glucuronate. UDP-glucose + H2O + 2 NAD+ <=> UDP-glucuronate + 2 NADH + 2 H+ (R00286, EC 1.1.1.22). Catalysed by UDPglucose 6-dehydrogenase: ugd (ERCIPSTX3056_201).
* D-Fructose 1-phosphate <=> Glycerone phosphate. D-Fructose 1-phosphate <=> Glycerone phosphate + D-Glyceraldehyde (R02568, EC 4.1.2.13). Catalysed by fructose-bisphosphate aldolase, class II: fbaA.
* D-Glucose 1-phosphate <=> alpha-D-Glucose 6-phosphate (R00959, EC 5.4.2.2). Catalysed by phosphoglucomutase: pgm (ERCIPSTX3056_170).
* Butanoyl-CoA <=> Crotonoyl-CoA. Butanoyl-CoA + NAD+ <=> Crotonoyl-CoA + NADH + H+ (R01171, EC 1.3.1.44). Catalysed by enoyl-[acyl-carrier protein] reductase / trans-2-enoyl-CoA reductase (NAD+): fabV (ERCIPSTX3056_499).
* N-Succinyl-LL-2,6-diaminoheptanedioate <=> LL-2,6-Diaminoheptanedioate. N-Succinyl-LL-2,6-diaminoheptanedioate + H2O <=> Succinate + LL-2,6-Diaminoheptanedioate (R02734, EC 3.5.1.18). Catalysed by succinyl-diaminopimelate desuccinylase: dapE (ERCIPSTX3056_292).
* LL-2,6-Diaminoheptanedioate <=> meso-2,6-Diaminoheptanedioate (R02735, EC 5.1.1.7). Catalysed by diaminopimelate epimerase: dapF (ERCIPSTX3056_313).
* D-Fructose <=> D-Fructose 1-phosphate. Protein N(pi)-phospho-L-histidine + D-Fructose <=> Protein histidine + D-Fructose 1-phosphate (R03232, EC 2.7.1.202). Catalysed by fructose PTS system EIIBC or EIIC component: fruA (ERCIPSTX3056_373).
* O-Phospho-L-serine <=> 3-Phosphonooxypyruvate. O-Phospho-L-serine + 2-Oxoglutarate <=> 3-Phosphonooxypyruvate + L-Glutamate (R04173, EC 2.6.1.52). Catalysed by phosphoserine aminotransferase: serC (ERCIPSTX3056_664).
* 2,3,4,5-Tetrahydrodipicolinate <=> (2S,4S)-4-Hydroxy-2,3,4,5-tetrahydrodipicolinate. 2,3,4,5-Tetrahydrodipicolinate + NAD+ + H2O <=> (2S,4S)-4-Hydroxy-2,3,4,5-tetrahydrodipicolinate + NADH + H+ (R04198, EC 1.17.1.8). Catalysed by 4-hydroxy-tetrahydrodipicolinate reductase: dapB1 (ERCIPSTX3056_426).
* 2,3,4,5-Tetrahydrodipicolinate <=> (2S,4S)-4-Hydroxy-2,3,4,5-tetrahydrodipicolinate. 2,3,4,5-Tetrahydrodipicolinate + NADP+ + H2O <=> (2S,4S)-4-Hydroxy-2,3,4,5-tetrahydrodipicolinate + NADPH + H+ (R04199, EC 1.17.1.8). Catalysed by 4-hydroxy-tetrahydrodipicolinate reductase: dapB1.
* 2,3,4,5-Tetrahydrodipicolinate <=> N-Succinyl-2-L-amino-6-oxoheptanedioate. Succinyl-CoA + 2,3,4,5-Tetrahydrodipicolinate + H2O <=> CoA + N-Succinyl-2-L-amino-6-oxoheptanedioate (R04365, EC 2.3.1.117). Catalysed by 2,3,4,5-tetrahydropyridine-2,6-dicarboxylate N-succinyltransferase: dapD (ERCIPSTX3056_206).

## Modules complete in this genome
* Assimilatory sulfate reduction, sulfate => H2S (M00176)
* Phosphate acetyltransferase-acetate kinase pathway, acetyl-CoA => acetate (M00579)

## Related pathways
* Glycolysis / Gluconeogenesis; Citrate cycle (TCA cycle); Pentose phosphate pathway; Fructose and mannose metabolism; Ascorbate and aldarate metabolism; Purine metabolism; Glycine, serine and threonine metabolism; Lysine biosynthesis; Lysine degradation; Inositol phosphate metabolism; Pyruvate metabolism; Glyoxylate and dicarboxylate metabolism; Methane metabolism; Carbon fixation by Calvin cycle; Other carbon fixation pathways; Sulfur metabolism
